One subsystem of 1896975.0 (lanl/friendlyNets), a genome-scale metabolic model of Bacteroides sp. CAG:1060_57_27: 6 reactions and 6 genes.
The model file names no subsystems; reactions are grouped by the subsystem or pathway that their identifiers have in BiGG, VMH, KEGG or MetaCyc, so a group may be only a fragment of its pathway.

- 4-Methyl-5--2-phosphoethyl-thiazole + 4-Amino-2-methyl-5-diphosphomethylpyrimidine => Thiamine phosphate + PPi in the cytosol. 2-methyl-4-amino-5-hydroxymethylpyrimidine-diphosphate:4-methyl-5-(2-phosphoethyl)-thiazole 2-methyl-4-aminopyridine-5-methenyltransferase (EC 2.5.1.3), encoded by OKZ03690.1.
- ATP + H+ + Thiamine phosphate => TPP + ADP in the cytosol. ATP:thiamin-phosphate phosphotransferase (EC 2.7.4.16), encoded by OKZ03427.1 or OKZ01423.1.
- Pyruvate + H+ + Glyceraldehyde3-phosphate => CO2 + 1-deoxy-D-xylulose5-phosphate in the cytosol. 1-Deoxy-D-xylulose-5-phosphate pyruvate-lyase (carboxylating) (EC 2.2.1.7), encoded by OKZ04008.1.
- (2R,5Z)-4-methyl-5-[2-(phosphonatooxy)ethylidene]-2,5-dihydro-1,3-thiazole-2-carboxylate => 2-(2-Carboxy-4-methylthiazol-5-yl)ethyl phosphate in the cytosol. 2-(2-carboxy-4-methylthiazol-5-yl)ethyl phosphate isomerase (EC 5.3.99.10), encoded by OKZ03651.1.
- 2 H+ + 4-Amino-2-methyl-5-diphosphomethylpyrimidine + 2-(2-Carboxy-4-methylthiazol-5-yl)ethyl phosphate => CO2 + PPi + Thiamine phosphate in the cytosol. thiamine-phosphate diphosphorylase (EC 2.5.1.3), encoded by OKZ03690.1.
- S-Adenosyl-L-methionine + AIR <=> CO + 5'-Deoxyadenosine + Formate + L-Methionine + H+ + 4-Amino-5-phosphomethyl-2-methylpyrimidine in the cytosol. thiC (gene name) (EC 4.1.99.17), encoded by OKZ03649.1.

Subsystem: Thiamine metabolism